One subsystem of AGORA2 Lactobacillus paracasei subsp tolerans Lpl7, a genome-scale metabolic model of Lactobacillus paracasei subsp tolerans Lpl7, version 2.01: 12 reactions and 13 genes.
Reactions are grouped by the subsystem they have in other AGORA2 strains.

1. 3-Hydroxykynurenamine Decarboxy-Lyase, EC 1.1.1.59
   3-hydroxy-L-kynurenine + H+ => 3-Hydroxykynurenamine + CO2  (cytoplasm)
   Genes: WP_003581415.1

2. Acetyl Coenzyme A C-Acetyltransferase, EC 2.3.1.9
   2 Acetyl-CoA <=> Acetoacetyl-CoA + CoA  (cytoplasm)
   Genes: LPL7_RS11690 or WP_016372890.1 or LPL7_RS11690
   Rhea 21039; KEGG R00238; MetaNetX MNXR95194

3. anthranilate phosphoribosyltransferase, EC 2.4.2.18
   anthranilate + 5-Phospho-alpha-D-ribose 1-diphosphate => Diphosphate + N-(5-Phospho-D-ribosyl)anthranilate  (cytoplasm)
   Genes: 1256230.3.2017_5.peg
   MetaNetX MNXR68365

4. phosphoribosylanthranilate isomerase, EC 5.3.1.24
   N-(5-Phospho-D-ribosyl)anthranilate <=> 1-(2-Carboxyphenylamino)-1-deoxy-D-ribulose 5-phosphate  (cytoplasm)
   Genes: 1256230.3.2015_6.peg
   MetaNetX MNXR4422

5. indole-3-glycerol-phosphate synthase, EC 4.1.1.48
   1-(2-Carboxyphenylamino)-1-deoxy-D-ribulose 5-phosphate + H+ => C-(3-Indolyl)-glycerol 3-phosphate + CO2 + H2O  (cytoplasm)
   Genes: 1256230.3.2016_9.peg
   MetaNetX MNXR3091

6. tryptophan synthase (indoleglycerol phosphate), EC 4.2.1.20
   C-(3-Indolyl)-glycerol 3-phosphate + L-serine => Glyceraldehyde 3-phosphate + H2O + L-tryptophan  (cytoplasm)
   Genes: 1256230.3.2013_10.peg or 1256230.3.2014_11.peg
   MetaNetX MNXR7565

7. (1S,2R)-1-C-(indol-3-yl)glycerol 3-phosphate, EC 4.2.1.20
   C-(3-Indolyl)-glycerol 3-phosphate <=> Glyceraldehyde 3-phosphate + Indole  (cytoplasm)
   Genes: LPL7_RS04840 and LPL7_RS04835
   MetaNetX MNXR9546

8. tryptophan synthase (indole), EC 4.2.1.122, 4.2.1.20
   Indole + L-serine => H2O + L-tryptophan  (cytoplasm)
   Genes: LPL7_RS04840 and LPL7_RS04835

9. 5-(2-Formylethyl)-4,6-dihydroxypicolinate: NADP+ Oxidoreductase
   5-(beta-Formylethyl)-4,6-dihydroxypicolinate + H2O + NADP+ <=> 5-(beta-Carboxyethyl)-4,6-dihydroxypicolinate + 2 H+ + NADPH  (cytoplasm)
   Genes: LPL7_RS04750 or WP_016369242.1

10. 5-(2-Formylethyl)-4,6-dihydroxypicolinate: NAD+ Oxidoreductase
   5-(beta-Formylethyl)-4,6-dihydroxypicolinate + H2O + NAD+ <=> 5-(beta-Carboxyethyl)-4,6-dihydroxypicolinate + 2 H+ + NADH  (cytoplasm)
   Genes: LPL7_RS04750 or WP_016369242.1

11. 3-Hydroxyanthranilate carboxylyase
   3-hydroxyanthranilate <=> 2-Aminophenol + CO2  (cytoplasm)
   Genes: WP_003581415.1

12. Picolinic Acid Decarboxylase, EC 4.1.1.45
   cis,cis-2-amino-3-(3-oxoprop-1-enyl)but-2-enedioate + H+ => 2-aminomuconate 6-semialdehyde(1-) + CO2  (cytoplasm)
   Genes: WP_016373098.1
   Rhea 16560; KEGG R04323; MetaNetX MNXR102410

Genes: WP_003581415.1, LPL7_RS11690, WP_016372890.1, 1256230.3.2017_5.peg, LPL7_RS04750, WP_016369242.1, 1256230.3.2016_9.peg, WP_016373098.1, 1256230.3.2015_6.peg, 1256230.3.2013_10.peg, 1256230.3.2014_11.peg, LPL7_RS04840, LPL7_RS04835

Subsystem: Tryptophan metabolism